One subsystem of 1327635.0 (lanl/friendlyNets), a genome-scale metabolic model of Sphingomonas psychrotolerans: 32 reactions and 21 genes.
The model file names no subsystems; reactions are grouped by the subsystem or pathway that their identifiers have in BiGG, VMH, KEGG or MetaCyc, so a group may be only a fragment of its pathway.

1. (3R)-3-Hydroxybutanoyl-[acyl-carrier-protein] hydro-lyase, EC 2.3.1.85, 2.3.1.86, 4.2.1.58
   (R)-3-Hydroxyoctanoyl-[acyl-carrier protein] <=> (2E)-Octenoyl-[acp] + H2O  (cytosol)
   Genes: WP_233503693.1

2. Octanoyl-[acyl-carrier protein]:malonyl-CoA C-acyltransferase(decarboxylating, oxoacyl- and enoyl-reducing), EC 1.3.1.9, 2.3.1.86
   NADH + H+ + (2E)-Octenoyl-[acp] => NAD + Octanoyl-ACP  (cytosol)
   Genes: WP_100282309.1

3. Octanoyl-[acyl-carrier protein]:malonyl-[acyl-carrier-protein] C-acyltransferase (decarboxylating), EC 2.3.1.179, 2.3.1.180, 2.3.1.41
   Octanoyl-ACP + Malonyl-acyl-carrierprotein- => CO2 + 3-oxodecanoyl-acp + ACP  (cytosol)
   Genes: WP_100284228.1

4. (3R)-3-Hydroxydecanoyl-[acyl-carrier-protein]:NADP+ oxidoreductase, EC 1.1.1.100, 2.3.1.85, 2.3.1.86
   (R)-3-Hydroxydecanoyl-[acyl-carrier protein] + NADP <=> 3-oxodecanoyl-acp + NADPH + H+  (cytosol)
   Genes: WP_100282175.1 or WP_158298798.1 or WP_100282363.1 or WP_100281328.1

5. [Acyl-carrier-protein] acetyltransferase
   hexadecanoyl-acp + CoA + H+ <=> Palmitoyl-CoA + ACP  (cytosol)
   Genes: WP_100281330.1

6. Malonyl-CoA:[acyl-carrier-protein] S-malonyltransferase, EC 2.3.1.39, 2.3.1.85, 2.3.1.86
   H+ + Malonyl-CoA + ACP <=> CoA + Malonyl-acyl-carrierprotein-  (cytosol)
   Genes: WP_100281330.1 or WP_100280509.1 or WP_100281326.1

7. butyryl-[acyl-carrier protein]:malonyl-[acyl-carrier-protein] C-acyltransferase (decarboxylating), EC 2.3.1.179, 2.3.1.180, 2.3.1.41
   Butyryl-ACP + Malonyl-acyl-carrierprotein- => 3-Oxohexanoyl-[acp] + CO2 + ACP  (cytosol)
   Genes: WP_100284228.1

8. (3R)-3-Hydroxyhexanoyl-[acyl-carrier-protein]:NADP+ oxidoreductase, EC 1.1.1.100, 2.3.1.85, 2.3.1.86
   D-3-Hydroxyhexanoyl-[acp] + NADP <=> NADPH + 3-Oxohexanoyl-[acp]  (cytosol)
   Genes: WP_100282175.1 or WP_158298798.1 or WP_100282363.1 or WP_100281328.1

9. acetyl-CoA:[acyl-carrier-protein] S-acetyltransferase, EC 2.3.1.179, 2.3.1.180, 2.3.1.38
   Acetyl-CoA + ACP <=> CoA + Acetyl-ACP  (cytosol)
   Genes: WP_100280509.1 or WP_100281326.1

10. Acyl-[acyl-carrier-protein]:malonyl-[acyl-carrier-protein] C-acyltransferase (decarboxylating), EC 2.3.1.179, 2.3.1.180, 2.3.1.41
   Acetyl-ACP + Malonyl-acyl-carrierprotein- => CO2 + Acetoacetyl-ACP + ACP  (cytosol)
   Genes: WP_100284228.1

11. (3R)-3-Hydroxybutanoyl-[acyl-carrier protein]:NADP+ oxidoreductase, EC 1.1.1.100, 2.3.1.85, 2.3.1.86
   NADP + (R)-3-Hydroxybutanoyl-[acyl-carrier protein] <=> NADPH + Acetoacetyl-ACP  (cytosol)
   Genes: WP_100282175.1 or WP_158298798.1 or WP_100282363.1 or WP_100281328.1

12. hexanoyl-[acyl-carrier protein]:malonyl-[acyl-carrier-protein] C-acyltransferase (decarboxylating), EC 2.3.1.179, 2.3.1.180, 2.3.1.41
   Hexanoyl-ACP + H+ + Malonyl-acyl-carrierprotein- => 3-oxooctanoyl-acp + CO2 + ACP  (cytosol)
   Genes: WP_100284228.1

13. (3R)-3-Hydroxyoctanoyl-[acyl-carrier-protein]:NADP+ oxidoreductase, EC 1.1.1.100, 2.3.1.85, 2.3.1.86
   NADP + (R)-3-Hydroxyoctanoyl-[acyl-carrier protein] <=> NADPH + H+ + 3-oxooctanoyl-acp  (cytosol)
   Genes: WP_100282175.1 or WP_158298798.1 or WP_100282363.1 or WP_100281328.1

14. FabH, EC 2.3.1.180
   Acetyl-CoA + Malonyl-acyl-carrierprotein- => Acetoacetyl-ACP + CoA + CO2  (cytosol)
   Genes: WP_100282885.1

15. Decanoyl-[acyl-carrier protein]:malonyl-[acyl-carrier-protein] C-acyltransferase (decarboxylating), EC 2.3.1.179, 2.3.1.180, 2.3.1.41
   Decanoyl-ACP + Malonyl-acyl-carrierprotein- => 3-oxododecanoyl-acp + CO2 + ACP  (cytosol)
   Genes: WP_100284228.1

16. (3R)-3-Hydroxydodecanoyl-[acyl-carrier-protein]:NADP+ oxidoreductase, EC 1.1.1.100, 2.3.1.85, 2.3.1.86
   D-3-Hydroxydodecanoyl-[acp] + NADP <=> NADPH + 3-oxododecanoyl-acp  (cytosol)
   Genes: WP_100282175.1 or WP_158298798.1 or WP_100282363.1 or WP_100281328.1

17. dodecanoyl-[acyl-carrier-protein]:malonyl-[acyl-carrier-protein] C-acyltransferase (decarboxylating), EC 2.3.1.179, 2.3.1.180, 2.3.1.41
   Dodecanoyl-ACP + Malonyl-acyl-carrierprotein- => 3-oxotetradecanoyl-acp + CO2 + ACP  (cytosol)
   Genes: WP_100284228.1

18. (3R)-3-Hydroxytetradecanoyl-[acyl-carrier-protein]:NADP+ oxidoreductase, EC 1.1.1.100, 2.3.1.85, 2.3.1.86
   HMA + NADP <=> NADPH + 3-oxotetradecanoyl-acp  (cytosol)
   Genes: WP_100282175.1 or WP_158298798.1 or WP_100282363.1 or WP_100281328.1

19. Tetradecanoyl-[acyl-carrier protein]:malonyl-[acyl-carrier-protein] C-acyltransferase (decarboxylating), EC 2.3.1.179, 2.3.1.180, 2.3.1.41
   Myristoyl-ACP + Malonyl-acyl-carrierprotein- => CO2 + 3-oxohexadecanoyl-acp + ACP  (cytosol)
   Genes: WP_100284228.1

20. (3R)-3-Hydroxypalmitoyl-[acyl-carrier-protein]:NADP+ oxidoreductase, EC 1.1.1.100, 2.3.1.85, 2.3.1.86
   R-3-hydroxypalmitoyl-acyl-carrierprotein- + NADP <=> 3-oxohexadecanoyl-acp + NADPH  (cytosol)
   Genes: WP_100282175.1 or WP_158298798.1 or WP_100282363.1 or WP_100281328.1

21. (3R)-3-Hydroxybutanoyl-[acyl-carrier-protein] hydro-lyase, EC 4.2.1.58
   (R)-3-Hydroxybutanoyl-[acyl-carrier protein] <=> But-2-enoyl-[acyl-carrier protein] + H2O  (cytosol)
   Genes: WP_233503693.1

22. Butyryl-[acyl-carrier protein]:malonyl-CoA C-acyltransferase(decarboxylating, oxoacyl- and enoyl-reducing), EC 1.3.1.9, 2.3.1.86
   NADH + 2 H+ + But-2-enoyl-[acyl-carrier protein] => NAD + Butyryl-ACP  (cytosol)
   Genes: WP_100282309.1

23. Decanoyl-[acyl-carrier protein]:malonyl-CoA C-acyltransferase(decarboxylating, oxoacyl- and enoyl-reducing), EC 1.3.1.9, 2.3.1.86
   (2E)-Decenoyl-[acp] + NADH + 2 H+ => NAD + Decanoyl-ACP  (cytosol)
   Genes: WP_100282309.1

24. (3R)-3-Hydroxybutanoyl-[acyl-carrier-protein] hydro-lyase, EC 2.3.1.85, 2.3.1.86, 4.2.1.58
   D-3-Hydroxyhexanoyl-[acp] <=> (2E)-Hexenoyl-[acp] + H2O  (cytosol)
   Genes: WP_233503693.1

25. Hexanoyl-[acyl-carrier protein]:malonyl-CoA C-acyltransferase(decarboxylating, oxoacyl- and enoyl-reducing), EC 1.3.1.9, 2.3.1.86
   NADH + H+ + (2E)-Hexenoyl-[acp] => NAD + Hexanoyl-ACP  (cytosol)
   Genes: WP_100282309.1

26. Palmitate:CoA ligase (AMP-forming), EC 6.2.1.3
   ATP + CoA + Palmitate => PPi + AMP + H+ + Palmitoyl-CoA  (cytosol)
   Genes: WP_100284198.1 or WP_100283130.1 or WP_100283392.1 or WP_199560191.1 or WP_100281623.1 or WP_267893731.1 or WP_100283324.1 or WP_100281090.1

27. (3R)-3-Hydroxybutanoyl-[acyl-carrier-protein] hydro-lyase, EC 2.3.1.85, 2.3.1.86, 4.2.1.58
   D-3-Hydroxydodecanoyl-[acp] <=> H2O + (2E)-Dodecenoyl-[acp]  (cytosol)
   Genes: WP_233503693.1

28. Dodecanoyl-[acyl-carrier protein]:malonyl-CoA C-acyltransferase(decarboxylating, oxoacyl- and enoyl-reducing), EC 1.3.1.9, 2.3.1.86
   (2E)-Dodecenoyl-[acp] + NADH + 2 H+ => Dodecanoyl-ACP + NAD  (cytosol)
   Genes: WP_100282309.1

29. Acetyl-CoA:carbon-dioxide ligase (ADP-forming), EC 6.4.1.2
   ATP + Acetyl-CoA + H2CO3 => ADP + Phosphate + H+ + Malonyl-CoA  (cytosol)
   Genes: WP_100281241.1 or WP_100280500.1

30. Tetradecanoyl-[acyl-carrier protein]:malonyl-CoA C-acyltransferase(decarboxylating, oxoacyl- and enoyl-reducing), EC 1.3.1.9, 2.3.1.86
   (2E)-Tetradecenoyl-[acp] + NADH + 2 H+ => NAD + Myristoyl-ACP  (cytosol)
   Genes: WP_100282309.1

31. (3R)-3-Hydroxypalmitoyl-[acyl-carrier-protein] hydro-lyase, EC 2.3.1.85, 2.3.1.86, 4.2.1.61
   R-3-hydroxypalmitoyl-acyl-carrierprotein- <=> H2O + (2E)-Hexadecenoyl-[acp]  (cytosol)
   Genes: WP_233503693.1

32. Hexadecanoyl-[acyl-carrier protein]:malonyl-CoA C-acyltransferase(decarboxylating, oxoacyl- and enoyl-reducing), EC 1.3.1.9, 2.3.1.86
   (2E)-Hexadecenoyl-[acp] + NADH + H+ => NAD + hexadecanoyl-acp  (cytosol)
   Genes: WP_100282309.1

Subsystem: Fatty acid biosynthesis